AGORA2 Bacteroides fragilis NCTC 9343: Fatty acid synthesis
Organism: Bacteroides fragilis NCTC 9343
115 reactions and 14 genes.

1. 2-methylpropionyl-ACPmalonyl-[acyl-carrier-protein] C-acyltransferase (decarboxylating) (3OAS2M3), EC 2.3.1.41
   2-methylpropionyl-ACP,isobutyryl-ACP + H+ + Malonyl-[acyl-carrier protein] -> 4-methyl-3-oxo-pentanoyl-ACP + acyl carrier protein + CO2  (cytosol)
   Genes: (6666666.58860.peg.4089 or 6666666.58860.peg.3162) and 6666666.58860.peg.178

2. 4-methyl-3-oxo-pentanoyl-ACPNADP+ oxidoreductase (3OAR4M5), EC 1.1.1.100
   4-methyl-3-oxo-pentanoyl-ACP + H+ + NADPH <-> 4-methyl-3-hydroxy-pentanoyl-ACP + NADP+  (cytosol)
   Genes: 6666666.58860.peg.3471 or 6666666.58860.peg.4119 or 6666666.58860.peg.2176

3. 4-methyl-3-hydroxy-pentanoyl-ACP hydro-lyase (3HAD4M5), EC 4.2.1.59
   4-methyl-3-hydroxy-pentanoyl-ACP -> 4-methyl-trans-pent-2-enoyl-ACP + H2O  (cytosol)
   Genes: 6666666.58860.peg.838

4. 4-methyl-trans-pent-2-enoyl-ACPNAD+ oxidoreductase (A-specific) (EAR4M5x), EC 1.3.1.9
   4-methyl-trans-pent-2-enoyl-ACP + H+ + NADH -> 4-methyl-pentanoyl-ACP + NAD+  (cytosol)
   Genes: 6666666.58860.peg.904

5. 4-methyl-pentanoyl-ACPmalonyl-[acyl-carrier-protein] C-acyltransferase (decarboxylating) (3OAS4M5), EC 2.3.1.41
   4-methyl-pentanoyl-ACP + H+ + Malonyl-[acyl-carrier protein] -> 6-methyl-3-oxo-heptanoyl-ACP + acyl carrier protein + CO2  (cytosol)
   Genes: (6666666.58860.peg.4089 or 6666666.58860.peg.3162) and 6666666.58860.peg.178

6. 6-methyl-3-oxo-heptanoyl-ACPNADP+ oxidoreductase (3OAR6M7), EC 1.1.1.100
   6-methyl-3-oxo-heptanoyl-ACP + H+ + NADPH <-> 6-methyl-3-hydroxy-heptanoyl-ACP + NADP+  (cytosol)
   Genes: 6666666.58860.peg.3471 or 6666666.58860.peg.4119 or 6666666.58860.peg.2176

7. 6-methyl-3-hydroxy-heptanoyl-ACP hydro-lyase (3HAD6M7), EC 4.2.1.59
   6-methyl-3-hydroxy-heptanoyl-ACP -> 6-methyl-trans-hept-2-enoyl-ACP + H2O  (cytosol)
   Genes: 6666666.58860.peg.838

8. 6-methyl-trans-hept-2-enoyl-ACPNAD+ oxidoreductase (A-specific) (EAR6M7x), EC 1.3.1.9
   6-methyl-trans-hept-2-enoyl-ACP + H+ + NADH -> 6-methyl-heptanoyl-ACP + NAD+  (cytosol)
   Genes: 6666666.58860.peg.904

9. 6-methyl-heptanoyl-ACPmalonyl-[acyl-carrier-protein] C-acyltransferase (decarboxylating) (3OAS6M7), EC 2.3.1.41
   6-methyl-heptanoyl-ACP + H+ + Malonyl-[acyl-carrier protein] -> 8-methyl-3-oxo-nonanoyl-ACP + acyl carrier protein + CO2  (cytosol)
   Genes: (6666666.58860.peg.4089 or 6666666.58860.peg.3162) and 6666666.58860.peg.178

10. 8-methyl-3-oxo-nonanoyl-ACPNADP+ oxidoreductase (3OAR8M9), EC 1.1.1.100
   8-methyl-3-oxo-nonanoyl-ACP + H+ + NADPH <-> 8-methyl-3-hydroxy-nonanoyl-ACP + NADP+  (cytosol)
   Genes: 6666666.58860.peg.3471 or 6666666.58860.peg.4119 or 6666666.58860.peg.2176

11. 8-methyl-3-hydroxy-nonanoyl-ACP hydro-lyase (3HAD8M9), EC 4.2.1.59
   8-methyl-3-hydroxy-nonanoyl-ACP -> 8-methyl-trans-non-2-enoyl-ACP + H2O  (cytosol)
   Genes: 6666666.58860.peg.838

12. 8-methyl-trans-non-2-enoyl-ACPNAD+ oxidoreductase (A-specific) (EAR8M9x), EC 1.3.1.9
   8-methyl-trans-non-2-enoyl-ACP + H+ + NADH -> 8-methyl-nonanoyl-ACP + NAD+  (cytosol)
   Genes: 6666666.58860.peg.904

13. 8-methyl-nonanoyl-ACPmalonyl-[acyl-carrier-protein] C-acyltransferase (decarboxylating) (3OAS8M9), EC 2.3.1.41
   8-methyl-nonanoyl-ACP + H+ + Malonyl-[acyl-carrier protein] -> 10-methyl-3-oxo-undecanoyl-ACP + acyl carrier protein + CO2  (cytosol)
   Genes: (6666666.58860.peg.4089 or 6666666.58860.peg.3162) and 6666666.58860.peg.178

14. 10-methyl-3-oxo-undecanoyl-ACPNADP+ oxidoreductase (3OAR10M11), EC 1.1.1.100
   10-methyl-3-oxo-undecanoyl-ACP + H+ + NADPH <-> 10-methyl-3-hydroxy-undecanoyl-ACP + NADP+  (cytosol)
   Genes: 6666666.58860.peg.3471 or 6666666.58860.peg.4119 or 6666666.58860.peg.2176

15. 10-methyl-3-hydroxy-undecanoyl-ACP hydro-lyase (3HAD10M11), EC 4.2.1.59
   10-methyl-3-hydroxy-undecanoyl-ACP -> 10-methyl-trans-undec-2-enoyl-ACP + H2O  (cytosol)
   Genes: 6666666.58860.peg.838

16. 10-methyl-trans-undec-2-enoyl-ACPNAD+ oxidoreductase (A-specific) (EAR10M11x), EC 1.3.1.9
   10-methyl-trans-undec-2-enoyl-ACP + H+ + NADH -> 10-methyl-undecanoyl-ACP + NAD+  (cytosol)
   Genes: 6666666.58860.peg.904

17. 10-methyl-undecanoyl-ACPmalonyl-[acyl-carrier-protein] C-acyltransferase (decarboxylating) (3OAS10M11), EC 2.3.1.41
   10-methyl-undecanoyl-ACP + H+ + Malonyl-[acyl-carrier protein] -> 12-methyl-3-oxo-tridecanoyl-ACP + acyl carrier protein + CO2  (cytosol)
   Genes: (6666666.58860.peg.4089 or 6666666.58860.peg.3162) and 6666666.58860.peg.178

18. 12-methyl-3-oxo-tridecanoyl-ACPNADP+ oxidoreductase (3OAR12M13), EC 1.1.1.100
   12-methyl-3-oxo-tridecanoyl-ACP + H+ + NADPH <-> 12-methyl-3-hydroxy-tridecanoyl-ACP + NADP+  (cytosol)
   Genes: 6666666.58860.peg.3471 or 6666666.58860.peg.4119 or 6666666.58860.peg.2176

19. 12-methyl-3-hydroxy-tridecanoyl-ACP hydro-lyase (3HAD12M13), EC 4.2.1.59
   12-methyl-3-hydroxy-tridecanoyl-ACP -> 12-methyl-trans-tridec-2-enoyl-ACP + H2O  (cytosol)
   Genes: 6666666.58860.peg.838

20. 12-methyl-trans-tridec-2-enoyl-ACPNAD+ oxidoreductase (A-specific) (EAR12M13x), EC 1.3.1.9
   12-methyl-trans-tridec-2-enoyl-ACP + H+ + NADH -> 12-methyl-tridecanoyl-ACP + NAD+  (cytosol)
   Genes: 6666666.58860.peg.904

21. 12-methyl-tridecanoyl-ACPmalonyl-[acyl-carrier-protein] C-acyltransferase (decarboxylating) (3OAS12M13), EC 2.3.1.41
   12-methyl-tridecanoyl-ACP + H+ + Malonyl-[acyl-carrier protein] -> 14-methyl-3-oxo-pentadecanoyl-ACP + acyl carrier protein + CO2  (cytosol)
   Genes: (6666666.58860.peg.4089 or 6666666.58860.peg.3162) and 6666666.58860.peg.178

22. 14-methyl-3-oxo-pentadecanoyl-ACPNADP+ oxidoreductase (3OAR14M15), EC 1.1.1.100
   14-methyl-3-oxo-pentadecanoyl-ACP + H+ + NADPH <-> 14-methyl-3-hydroxy-pentadecanoyl-ACP + NADP+  (cytosol)
   Genes: 6666666.58860.peg.3471 or 6666666.58860.peg.4119 or 6666666.58860.peg.2176

23. 14-methyl-3-hydroxy-pentadecanoyl-ACP hydro-lyase (3HAD14M15), EC 4.2.1.59
   14-methyl-3-hydroxy-pentadecanoyl-ACP -> 14-methyl-trans-pentadec-2-enoyl-ACP + H2O  (cytosol)
   Genes: 6666666.58860.peg.838

24. 14-methyl-trans-pentadec-2-enoyl-ACPNAD+ oxidoreductase (A-specific) (EAR14M15x), EC 1.3.1.9
   14-methyl-trans-pentadec-2-enoyl-ACP + H+ + NADH -> 14-methyl-pentadecanoyl-ACP + NAD+  (cytosol)
   Genes: 6666666.58860.peg.904

25. 3-methylbutanoyl-ACPmalonyl-[acyl-carrier-protein] C-acyltransferase (decarboxylating) (3OAS3M4), EC 2.3.1.41
   3-methylbutanoyl-ACP,isovaleryl-ACP + H+ + Malonyl-[acyl-carrier protein] -> 5-methyl-3-oxo-hexanoyl-ACP + acyl carrier protein + CO2  (cytosol)
   Genes: (6666666.58860.peg.4089 or 6666666.58860.peg.3162) and 6666666.58860.peg.178

26. 5-methyl-3-oxo-hexanoyl-ACPNADP+ oxidoreductase (3OAR5M6), EC 1.1.1.100
   5-methyl-3-oxo-hexanoyl-ACP + H+ + NADPH <-> 5-methyl-3-hydroxy-hexanoyl-ACP + NADP+  (cytosol)
   Genes: 6666666.58860.peg.3471 or 6666666.58860.peg.4119 or 6666666.58860.peg.2176

27. 5-methyl-3-hydroxy-hexanoyl-ACP hydro-lyase (3HAD5M6), EC 4.2.1.59
   5-methyl-3-hydroxy-hexanoyl-ACP -> 5-methyl-trans-hex-2-enoyl-ACP + H2O  (cytosol)
   Genes: 6666666.58860.peg.838

28. 5-methyl-trans-hex-2-enoyl-ACPNAD+ oxidoreductase (A-specific) (EAR5M6x), EC 1.3.1.9
   5-methyl-trans-hex-2-enoyl-ACP + H+ + NADH -> 5-methyl-hexanoyl-ACP + NAD+  (cytosol)
   Genes: 6666666.58860.peg.904

29. 5-methyl-hexanoyl-ACPmalonyl-[acyl-carrier-protein] C-acyltransferase (decarboxylating) (3OAS5M6), EC 2.3.1.41
   5-methyl-hexanoyl-ACP + H+ + Malonyl-[acyl-carrier protein] -> 7-methyl-3-oxo-octanoyl-ACP + acyl carrier protein + CO2  (cytosol)
   Genes: (6666666.58860.peg.4089 or 6666666.58860.peg.3162) and 6666666.58860.peg.178

30. 7-methyl-3-oxo-octanoyl-ACPNADP+ oxidoreductase (3OAR7M8), EC 1.1.1.100
   7-methyl-3-oxo-octanoyl-ACP + H+ + NADPH <-> 7-methyl-3-hydroxy-octanoyl-ACP + NADP+  (cytosol)
   Genes: 6666666.58860.peg.3471 or 6666666.58860.peg.4119 or 6666666.58860.peg.2176

31. 7-methyl-3-hydroxy-octanoyl-ACP hydro-lyase (3HAD7M8), EC 4.2.1.59
   7-methyl-3-hydroxy-octanoyl-ACP -> 7-methyl-trans-oct-2-enoyl-ACP + H2O  (cytosol)
   Genes: 6666666.58860.peg.838

32. 7-methyl-trans-oct-2-enoyl-ACPNAD+ oxidoreductase (A-specific) (EAR7M8x), EC 1.3.1.9
   7-methyl-trans-oct-2-enoyl-ACP + H+ + NADH -> 7-methyl-octanoyl-ACP + NAD+  (cytosol)
   Genes: 6666666.58860.peg.904

33. 7-methyl-octanoyl-ACPmalonyl-[acyl-carrier-protein] C-acyltransferase (decarboxylating) (3OAS7M8), EC 2.3.1.41
   7-methyl-octanoyl-ACP + H+ + Malonyl-[acyl-carrier protein] -> 9-methyl-3-oxo-decanoyl-ACP + acyl carrier protein + CO2  (cytosol)
   Genes: (6666666.58860.peg.4089 or 6666666.58860.peg.3162) and 6666666.58860.peg.178

34. 9-methyl-3-oxo-decanoyl-ACPNADP+ oxidoreductase (3OAR9M10), EC 1.1.1.100
   9-methyl-3-oxo-decanoyl-ACP + H+ + NADPH <-> 9-methyl-3-hydroxy-decanoyl-ACP + NADP+  (cytosol)
   Genes: 6666666.58860.peg.3471 or 6666666.58860.peg.4119 or 6666666.58860.peg.2176

35. 9-methyl-3-hydroxy-decanoyl-ACP hydro-lyase (3HAD9M10), EC 4.2.1.59
   9-methyl-3-hydroxy-decanoyl-ACP -> 9-methyl-trans-dec-2-enoyl-ACP + H2O  (cytosol)
   Genes: 6666666.58860.peg.838

36. 9-methyl-trans-dec-2-enoyl-ACPNAD+ oxidoreductase (A-specific) (EAR9M10x), EC 1.3.1.9
   9-methyl-trans-dec-2-enoyl-ACP + H+ + NADH -> 9-methyl-decanoyl-ACP + NAD+  (cytosol)
   Genes: 6666666.58860.peg.904

37. 9-methyl-decanoyl-ACPmalonyl-[acyl-carrier-protein] C-acyltransferase (decarboxylating) (3OAS9M10), EC 2.3.1.41
   9-methyl-decanoyl-ACP + H+ + Malonyl-[acyl-carrier protein] -> 11-methyl-3-oxo-dodecanoyl-ACP + acyl carrier protein + CO2  (cytosol)
   Genes: (6666666.58860.peg.4089 or 6666666.58860.peg.3162) and 6666666.58860.peg.178

38. 11-methyl-3-oxo-dodecanoyl-ACPNADP+ oxidoreductase (3OAR11M12), EC 1.1.1.100
   11-methyl-3-oxo-dodecanoyl-ACP + H+ + NADPH <-> 11-methyl-3-hydroxy-dodecanoyl-ACP + NADP+  (cytosol)
   Genes: 6666666.58860.peg.3471 or 6666666.58860.peg.4119 or 6666666.58860.peg.2176

39. 11-methyl-3-hydroxy-dodecanoyl-ACP hydro-lyase (3HAD11M12), EC 4.2.1.59
   11-methyl-3-hydroxy-dodecanoyl-ACP -> 11-methyl-trans-dodec-2-enoyl-ACP + H2O  (cytosol)
   Genes: 6666666.58860.peg.838

40. 11-methyl-trans-dodec-2-enoyl-ACPNAD+ oxidoreductase (A-specific) (EAR11M12x), EC 1.3.1.9
   11-methyl-trans-dodec-2-enoyl-ACP + H+ + NADH -> 11-methyl-dodecanoyl-ACP + NAD+  (cytosol)
   Genes: 6666666.58860.peg.904

41. 11-methyl-dodecanoyl-ACPmalonyl-[acyl-carrier-protein] C-acyltransferase (decarboxylating) (3OAS11M12), EC 2.3.1.41
   11-methyl-dodecanoyl-ACP + H+ + Malonyl-[acyl-carrier protein] -> 13-methyl-3-oxo-tetra-decanoyl-ACP + acyl carrier protein + CO2  (cytosol)
   Genes: (6666666.58860.peg.4089 or 6666666.58860.peg.3162) and 6666666.58860.peg.178

42. 13-methyl-3-oxo-tetra-decanoyl-ACPNADP+ oxidoreductase (3OAR13M14), EC 1.1.1.100
   13-methyl-3-oxo-tetra-decanoyl-ACP + H+ + NADPH <-> 13-methyl-3-hydroxy-tetra-decanoyl-ACP + NADP+  (cytosol)
   Genes: 6666666.58860.peg.3471 or 6666666.58860.peg.4119 or 6666666.58860.peg.2176

43. 13-methyl-3-hydroxy-tetra-decanoyl-ACP hydro-lyase (3HAD13M14), EC 4.2.1.59
   13-methyl-3-hydroxy-tetra-decanoyl-ACP -> 13-methyl-trans-tetra-dec-2-enoyl-ACP + H2O  (cytosol)
   Genes: 6666666.58860.peg.838

44. 13-methyl-trans-tetra-dec-2-enoyl-ACPNAD+ oxidoreductase (A-specific) (EAR13M14x), EC 1.3.1.9
   13-methyl-trans-tetra-dec-2-enoyl-ACP + H+ + NADH -> 13-methyl-tetra-decanoyl-ACP + NAD+  (cytosol)
   Genes: 6666666.58860.peg.904

45. 13-methyl-tetra-decanoyl-ACPmalonyl-[acyl-carrier-protein] C-acyltransferase (decarboxylating) (3OAS13M14), EC 2.3.1.41
   13-methyl-tetra-decanoyl-ACP + H+ + Malonyl-[acyl-carrier protein] -> 15-methyl-3-oxo-hexa-decanoyl-ACP + acyl carrier protein + CO2  (cytosol)
   Genes: (6666666.58860.peg.4089 or 6666666.58860.peg.3162) and 6666666.58860.peg.178

46. 15-methyl-3-oxo-hexa-decanoyl-ACPNADP+ oxidoreductase (3OAR15M16), EC 1.1.1.100
   15-methyl-3-oxo-hexa-decanoyl-ACP + H+ + NADPH <-> 15-methyl-3-hydroxy-hexa-decanoyl-ACP + NADP+  (cytosol)
   Genes: 6666666.58860.peg.3471 or 6666666.58860.peg.4119 or 6666666.58860.peg.2176

47. 15-methyl-3-hydroxy-hexa-decanoyl-ACP hydro-lyase (3HAD15M16), EC 4.2.1.59
   15-methyl-3-hydroxy-hexa-decanoyl-ACP -> 15-methyl-trans-hexa-dec-2-enoyl-ACP + H2O  (cytosol)
   Genes: 6666666.58860.peg.838

48. 15-methyl-trans-hexa-dec-2-enoyl-ACPNAD+ oxidoreductase (A-specific) (EAR15M16x), EC 1.3.1.9
   15-methyl-trans-hexa-dec-2-enoyl-ACP + H+ + NADH -> 15-methyl-hexa-decanoyl-ACP + NAD+  (cytosol)
   Genes: 6666666.58860.peg.904

49. 4-methyl-3-oxo-hexanoyl-ACPmalonyl-[acyl-carrier-protein] C-acyltransferase (decarboxylating) (3OAS4M3O6), EC 2.3.1.41
   2-methylbutanoyl-ACP,2-methylbutyryl-ACP + H+ + Malonyl-[acyl-carrier protein] -> 4-methyl-3-oxo-hexanoyl-ACP + acyl carrier protein + CO2  (cytosol)
   Genes: (6666666.58860.peg.4089 or 6666666.58860.peg.3162) and 6666666.58860.peg.178

50. 4-methyl-3-oxo-hexanoyl-ACPNADP+ oxidoreductase (3OAR4M6), EC 1.1.1.100
   4-methyl-3-oxo-hexanoyl-ACP + H+ + NADPH <-> 4-methyl-3-hydroxy-hexanoyl-ACP + NADP+  (cytosol)
   Genes: 6666666.58860.peg.3471 or 6666666.58860.peg.4119 or 6666666.58860.peg.2176

51. 4-methyl-3-hydroxy-hexanoyl-ACP hydro-lyase (3HAD4M6), EC 4.2.1.59
   4-methyl-3-hydroxy-hexanoyl-ACP -> 4-methyl-trans-hex-2-enoyl-ACP + H2O  (cytosol)
   Genes: 6666666.58860.peg.838

52. 4-methyl-trans-hex-2-enoyl-ACPNAD+ oxidoreductase (A-specific) (EAR4M6x), EC 1.3.1.9
   4-methyl-trans-hex-2-enoyl-ACP + H+ + NADH -> 4-methyl-hexanoyl-ACP + NAD+  (cytosol)
   Genes: 6666666.58860.peg.904

53. 4-methyl-hexanoyl-ACPmalonyl-[acyl-carrier-protein] C-acyltransferase (decarboxylating) (3OAS4M6), EC 2.3.1.41
   4-methyl-hexanoyl-ACP + H+ + Malonyl-[acyl-carrier protein] -> 6-methyl-3-oxo-octanoyl-ACP + acyl carrier protein + CO2  (cytosol)
   Genes: (6666666.58860.peg.4089 or 6666666.58860.peg.3162) and 6666666.58860.peg.178

54. 6-methyl-3-oxo-octanoyl-ACPNADP+ oxidoreductase (3OAR6M8), EC 1.1.1.100
   6-methyl-3-oxo-octanoyl-ACP + H+ + NADPH <-> 6-methyl-3-hydroxy-octanoyl-ACP + NADP+  (cytosol)
   Genes: 6666666.58860.peg.3471 or 6666666.58860.peg.4119 or 6666666.58860.peg.2176

55. 6-methyl-3-hydroxy-octanoyl-ACP hydro-lyase (3HAD6M8), EC 4.2.1.59
   6-methyl-3-hydroxy-octanoyl-ACP -> 6-methyl-trans-oct-2-enoyl-ACP + H2O  (cytosol)
   Genes: 6666666.58860.peg.838

56. 6-methyl-trans-oct-2-enoyl-ACPNAD+ oxidoreductase (A-specific) (EAR6M8x), EC 1.3.1.9
   6-methyl-trans-oct-2-enoyl-ACP + H+ + NADH -> 6-methyl-octanoyl-ACP + NAD+  (cytosol)
   Genes: 6666666.58860.peg.904

57. 6-methyl-octanoyl-ACPmalonyl-[acyl-carrier-protein] C-acyltransferase (decarboxylating) (3OAS6M8), EC 2.3.1.41
   6-methyl-octanoyl-ACP + H+ + Malonyl-[acyl-carrier protein] -> 8-methyl-3-oxo-decanoyl-ACP + acyl carrier protein + CO2  (cytosol)
   Genes: (6666666.58860.peg.4089 or 6666666.58860.peg.3162) and 6666666.58860.peg.178

58. 8-methyl-3-oxo-decanoyl-ACPNADP+ oxidoreductase (3OAR8M10), EC 1.1.1.100
   8-methyl-3-oxo-decanoyl-ACP + H+ + NADPH <-> 8-methyl-3-hydroxy-decanoyl-ACP + NADP+  (cytosol)
   Genes: 6666666.58860.peg.3471 or 6666666.58860.peg.4119 or 6666666.58860.peg.2176

59. 8-methyl-3-hydroxy-decanoyl-ACP hydro-lyase (3HAD8M10), EC 4.2.1.59
   8-methyl-3-hydroxy-decanoyl-ACP -> 8-methyl-trans-dec-2-enoyl-ACP + H2O  (cytosol)
   Genes: 6666666.58860.peg.838

60. 8-methyl-trans-dec-2-enoyl-ACPNAD+ oxidoreductase (A-specific) (EAR8M10x), EC 1.3.1.9
   8-methyl-trans-dec-2-enoyl-ACP + H+ + NADH -> 8-methyl-decanoyl-ACP + NAD+  (cytosol)
   Genes: 6666666.58860.peg.904

61. 8-methyl-decanoyl-ACPmalonyl-[acyl-carrier-protein] C-acyltransferase (decarboxylating) (3OAS8M10), EC 2.3.1.41
   8-methyl-decanoyl-ACP + H+ + Malonyl-[acyl-carrier protein] -> 10-methyl-3-oxo-dodecanoyl-ACP + acyl carrier protein + CO2  (cytosol)
   Genes: (6666666.58860.peg.4089 or 6666666.58860.peg.3162) and 6666666.58860.peg.178

62. 10-methyl-3-oxo-dodecanoyl-ACPNADP+ oxidoreductase (3OAR10M12), EC 1.1.1.100
   10-methyl-3-oxo-dodecanoyl-ACP + H+ + NADPH <-> 10-methyl-3-hydroxy-dodecanoyl-ACP + NADP+  (cytosol)
   Genes: 6666666.58860.peg.3471 or 6666666.58860.peg.4119 or 6666666.58860.peg.2176

63. 10-methyl-3-hydroxy-dodecanoyl-ACP hydro-lyase (3HAD10M12), EC 4.2.1.59
   10-methyl-3-hydroxy-dodecanoyl-ACP -> 10-methyl-trans-dodec-2-enoyl-ACP + H2O  (cytosol)
   Genes: 6666666.58860.peg.838

64. 10-methyl-trans-dodec-2-enoyl-ACPNAD+ oxidoreductase (A-specific) (EAR10M12x), EC 1.3.1.9
   10-methyl-trans-dodec-2-enoyl-ACP + H+ + NADH -> 10-methyl-dodecanoyl-ACP + NAD+  (cytosol)
   Genes: 6666666.58860.peg.904

65. 10-methyl-dodecanoyl-ACPmalonyl-[acyl-carrier-protein] C-acyltransferase (decarboxylating) (3OAS10M12), EC 2.3.1.41
   10-methyl-dodecanoyl-ACP + H+ + Malonyl-[acyl-carrier protein] -> 12-methyl-3-oxo-tetra-decanoyl-ACP + acyl carrier protein + CO2  (cytosol)
   Genes: (6666666.58860.peg.4089 or 6666666.58860.peg.3162) and 6666666.58860.peg.178

66. 12-methyl-3-oxo-tetra-decanoyl-ACPNADP+ oxidoreductase (3OAR12M14), EC 1.1.1.100
   12-methyl-3-oxo-tetra-decanoyl-ACP + H+ + NADPH <-> 12-methyl-3-hydroxy-tetra-decanoyl-ACP + NADP+  (cytosol)
   Genes: 6666666.58860.peg.3471 or 6666666.58860.peg.4119 or 6666666.58860.peg.2176

67. 12-methyl-3-hydroxy-tetra-decanoyl-ACP hydro-lyase (3HAD12M14), EC 4.2.1.59
   12-methyl-3-hydroxy-tetra-decanoyl-ACP -> 12-methyl-trans-tetra-dec-2-enoyl-ACP + H2O  (cytosol)
   Genes: 6666666.58860.peg.838

68. 12-methyl-trans-tetra-dec-2-enoyl-ACPNAD+ oxidoreductase (A-specific) (EAR12M14x), EC 1.3.1.9
   12-methyl-trans-tetra-dec-2-enoyl-ACP + H+ + NADH -> 12-methyl-tetra-decanoyl-ACP + NAD+  (cytosol)
   Genes: 6666666.58860.peg.904

69. 12-methyl-tetra-decanoyl-ACPmalonyl-[acyl-carrier-protein] C-acyltransferase (decarboxylating) (3OAS12M14), EC 2.3.1.41
   12-methyl-tetra-decanoyl-ACP + H+ + Malonyl-[acyl-carrier protein] -> 14-methyl-3-oxo-hexa-decanoyl-ACP + acyl carrier protein + CO2  (cytosol)
   Genes: (6666666.58860.peg.4089 or 6666666.58860.peg.3162) and 6666666.58860.peg.178

70. 14-methyl-3-oxo-hexa-decanoyl-ACPNADP+ oxidoreductase (3OAR14M16), EC 1.1.1.100
   14-methyl-3-oxo-hexa-decanoyl-ACP + H+ + NADPH <-> 14-methyl-3-hydroxy-hexa-decanoyl-ACP + NADP+  (cytosol)
   Genes: 6666666.58860.peg.3471 or 6666666.58860.peg.4119 or 6666666.58860.peg.2176

71. 14-methyl-3-hydroxy-hexa-decanoyl-ACP hydro-lyase (3HAD14M16), EC 4.2.1.59
   14-methyl-3-hydroxy-hexa-decanoyl-ACP -> 14-methyl-trans-hexa-dec-2-enoyl-ACP + H2O  (cytosol)
   Genes: 6666666.58860.peg.838

72. 14-methyl-trans-hexa-dec-2-enoyl-ACPNAD+ oxidoreductase (A-specific) (EAR14M16x), EC 1.3.1.9
   14-methyl-trans-hexa-dec-2-enoyl-ACP + H+ + NADH -> 14-methyl-hexa-decanoyl-ACP + NAD+  (cytosol)
   Genes: 6666666.58860.peg.904

73. fatty-acid--CoA ligase (tetradecanoate) (FACOAL140)
   ATP + CoA + tetradecanoate (n-C14:0) <-> AMP + Diphosphate + Tetradecanoyl-CoA (n-C14:0CoA)  (cytosol)
   Genes: 6666666.58860.peg.4486 or 6666666.58860.peg.1904 or 6666666.58860.peg.3801 or 6666666.58860.peg.1032 or 6666666.58860.peg.319 or 6666666.58860.peg.2237

74. C160 Fatty Acid Activation (FACOAL160i), EC 6.2.1.3
   ATP + CoA + Hexadecanoate (n-C16:0) -> AMP + Palmitoyl-CoA (n-C16:0CoA) + Diphosphate  (cytosol)
   Genes: 6666666.58860.peg.4486 or 6666666.58860.peg.1904 or 6666666.58860.peg.3801 or 6666666.58860.peg.1032 or 6666666.58860.peg.319 or 6666666.58860.peg.2237

75. Fatty-Acid- Coenzyme A Ligase (Hexadecenoate) (FACOAL161)
   ATP + CoA + Hexadecenoate (n-C16:1) <-> AMP + Hexadecenoyl-CoA (n-C16:1CoA) + Diphosphate  (cytosol)
   Genes: 6666666.58860.peg.4486 or 6666666.58860.peg.1904 or 6666666.58860.peg.3801 or 6666666.58860.peg.1032 or 6666666.58860.peg.319 or 6666666.58860.peg.2237

76. C180 Fatty Acid Activation (FACOAL180i), EC 6.2.1.3
   ATP + CoA + octadecanoate (n-C18:0) -> AMP + Diphosphate + Stearoyl-CoA (n-C18:0CoA)  (cytosol)
   Genes: 6666666.58860.peg.4486 or 6666666.58860.peg.1904 or 6666666.58860.peg.3801 or 6666666.58860.peg.1032 or 6666666.58860.peg.319 or 6666666.58860.peg.2237

77. C181 Fatty Acid Activation (FACOAL181i), EC 6.2.1.3
   ATP + CoA + octadecenoate (n-C18:1) -> AMP + Octadecenoyl-CoA (n-C18:1CoA) + Diphosphate  (cytosol)
   Genes: 6666666.58860.peg.4486 or 6666666.58860.peg.1904 or 6666666.58860.peg.3801 or 6666666.58860.peg.1032 or 6666666.58860.peg.319 or 6666666.58860.peg.2237

78. fatty-acid--CoA ligase (ANTEISO15) (FACOALAI15), EC 6.2.1.3
   ATP + CoA + Fatty acid (Anteiso-C15:0) <-> fa4coa,Anteiso-C15:0 CoA Anteisopentadecanoyl-CoA + AMP + Diphosphate  (cytosol)
   Genes: 6666666.58860.peg.4486 or 6666666.58860.peg.1904 or 6666666.58860.peg.3801 or 6666666.58860.peg.1032 or 6666666.58860.peg.319 or 6666666.58860.peg.2237

79. fatty-acid--CoA ligase (ANTEISO17) (FACOALAI17), EC 6.2.1.3
   ATP + CoA + Fatty acid (Anteiso-C17:0) <-> fa12coa,Anteiso-C17:0 CoA Anteisoheptadecanoyl-CoA + AMP + Diphosphate  (cytosol)
   Genes: 6666666.58860.peg.4486 or 6666666.58860.peg.1904 or 6666666.58860.peg.3801 or 6666666.58860.peg.1032 or 6666666.58860.peg.319 or 6666666.58860.peg.2237

80. fatty-acid--CoA ligase (ISO14) (FACOALI14), EC 6.2.1.3
   ATP + CoA + Fatty acid (Iso-C14:0) <-> AMP + fa1coa,Iso-C14:0 CoA Isotetradecanoyl-CoA + Diphosphate  (cytosol)
   Genes: 6666666.58860.peg.4486 or 6666666.58860.peg.1904 or 6666666.58860.peg.3801 or 6666666.58860.peg.1032 or 6666666.58860.peg.319 or 6666666.58860.peg.2237

81. fatty-acid--CoA ligase (ISO15) (FACOALI15), EC 6.2.1.3
   ATP + CoA + Fatty acid (Iso-C15:0) <-> AMP + fa3coa,Iso-C15:0 CoA Isopentadecanoyl-CoA + Diphosphate  (cytosol)
   Genes: 6666666.58860.peg.4486 or 6666666.58860.peg.1904 or 6666666.58860.peg.3801 or 6666666.58860.peg.1032 or 6666666.58860.peg.319 or 6666666.58860.peg.2237

82. fatty-acid--CoA ligase (ISO16) (FACOALI16), EC 6.2.1.3
   ATP + CoA + Fatty acid (iso-C16:0) <-> AMP + fa6coa,Iso-C16:0 CoA Isohexadecanoyl-CoA + Diphosphate  (cytosol)
   Genes: 6666666.58860.peg.4486 or 6666666.58860.peg.1904 or 6666666.58860.peg.3801 or 6666666.58860.peg.1032 or 6666666.58860.peg.319 or 6666666.58860.peg.2237

83. fatty-acid--CoA ligase (ISO17) (FACOALI17), EC 6.2.1.3
   ATP + CoA + Fatty acid (Iso-C17:0) <-> AMP + fa11coa, Iso-C17:0 CoA Isoheptadecanoyl-CoA + Diphosphate  (cytosol)
   Genes: 6666666.58860.peg.4486 or 6666666.58860.peg.1904 or 6666666.58860.peg.3801 or 6666666.58860.peg.1032 or 6666666.58860.peg.319 or 6666666.58860.peg.2237

84. beta-ketoacyl-ACP synthase (KAS14), EC 2.3.1.41
   Acetyl-ACP + H+ + Malonyl-[acyl-carrier protein] -> acyl carrier protein + Acetoacetyl-ACP + CO2  (cytosol)
   Genes: (6666666.58860.peg.4089 or 6666666.58860.peg.3162) and 6666666.58860.peg.178

85. 3-oxoacyl-[acyl-carrier-protein] reductase (n-C4:0) (3OAR40), EC 1.1.1.100
   Acetoacetyl-ACP + H+ + NADPH <-> (3R)-3-Hydroxyacyl-[acyl-carrier protein] + NADP+  (cytosol)
   Genes: 6666666.58860.peg.3471 or 6666666.58860.peg.4119 or 6666666.58860.peg.2176

86. 3-hydroxyacyl-[acyl-carrier-protein] dehydratase (n-C4:0) (3HAD40), EC 4.2.1.59
   (3R)-3-Hydroxyacyl-[acyl-carrier protein] -> But-2-enoyl-[acyl-carrier protein] + H2O  (cytosol)
   Genes: 6666666.58860.peg.838

87. enoyl-[acyl-carrier-protein] reductase (NADH) (n-C4:0) (EAR40x), EC 1.3.1.9
   But-2-enoyl-[acyl-carrier protein] + H+ + NADH -> Butyryl-ACP (n-C4:0ACP) + NAD+  (cytosol)
   Genes: 6666666.58860.peg.904

88. 3-oxoacyl-[acyl-carrier-protein] synthase (n-C6:0) (3OAS60), EC 2.3.1.41
   Butyryl-ACP (n-C4:0ACP) + H+ + Malonyl-[acyl-carrier protein] -> 3-Oxohexanoyl-[acyl-carrier protein] + acyl carrier protein + CO2  (cytosol)
   Genes: (6666666.58860.peg.4089 or 6666666.58860.peg.3162) and 6666666.58860.peg.178

89. 3-oxoacyl-[acyl-carrier-protein] reductase (n-C6:0) (3OAR60), EC 1.1.1.100
   3-Oxohexanoyl-[acyl-carrier protein] + H+ + NADPH <-> (R)-3-Hydroxyhexanoyl-[acyl-carrier protein] + NADP+  (cytosol)
   Genes: 6666666.58860.peg.3471 or 6666666.58860.peg.4119 or 6666666.58860.peg.2176

90. 3-hydroxyacyl-[acyl-carrier-protein] dehydratase (n-C6:0) (3HAD60), EC 4.2.1.59
   (R)-3-Hydroxyhexanoyl-[acyl-carrier protein] -> H2O + trans-Hex-2-enoyl-[acyl-carrier protein]  (cytosol)
   Genes: 6666666.58860.peg.838

91. enoyl-[acyl-carrier-protein] reductase (NADH) (n-C6:0) (EAR60x), EC 1.3.1.9
   H+ + NADH + trans-Hex-2-enoyl-[acyl-carrier protein] -> Hexanoyl-ACP (n-C6:0ACP) + NAD+  (cytosol)
   Genes: 6666666.58860.peg.904

92. 3-oxoacyl-[acyl-carrier-protein] synthase (n-C8:0) (3OAS80), EC 2.3.1.41
   H+ + Hexanoyl-ACP (n-C6:0ACP) + Malonyl-[acyl-carrier protein] -> 3-Oxooctanoyl-[acyl-carrier protein] + acyl carrier protein + CO2  (cytosol)
   Genes: (6666666.58860.peg.4089 or 6666666.58860.peg.3162) and 6666666.58860.peg.178

93. 3-oxoacyl-[acyl-carrier-protein] reductase (n-C8:0) (3OAR80), EC 1.1.1.100
   3-Oxooctanoyl-[acyl-carrier protein] + H+ + NADPH <-> (R)-3-Hydroxyoctanoyl-[acyl-carrier protein] + NADP+  (cytosol)
   Genes: 6666666.58860.peg.3471 or 6666666.58860.peg.4119 or 6666666.58860.peg.2176

94. 3-hydroxyacyl-[acyl-carrier-protein] dehydratase (n-C8:0) (3HAD80), EC 4.2.1.59
   (R)-3-Hydroxyoctanoyl-[acyl-carrier protein] -> H2O + trans-Oct-2-enoyl-[acyl-carrier protein]  (cytosol)
   Genes: 6666666.58860.peg.838

95. enoyl-[acyl-carrier-protein] reductase (NADH) (n-C8:0) (EAR80x), EC 1.3.1.9
   H+ + NADH + trans-Oct-2-enoyl-[acyl-carrier protein] -> NAD+ + Octanoyl-ACP (n-C8:0ACP)  (cytosol)
   Genes: 6666666.58860.peg.904

96. 3-oxoacyl-[acyl-carrier-protein] synthase (n-C10:0) (3OAS100), EC 2.3.1.41
   H+ + Malonyl-[acyl-carrier protein] + Octanoyl-ACP (n-C8:0ACP) -> 3-Oxodecanoyl-[acyl-carrier protein] + acyl carrier protein + CO2  (cytosol)
   Genes: (6666666.58860.peg.4089 or 6666666.58860.peg.3162) and 6666666.58860.peg.178

97. 3-oxoacyl-[acyl-carrier-protein] reductase (n-C10:0) (3OAR100), EC 1.1.1.100
   3-Oxodecanoyl-[acyl-carrier protein] + H+ + NADPH <-> (R)-3-Hydroxydecanoyl-[acyl-carrier protein] + NADP+  (cytosol)
   Genes: 6666666.58860.peg.3471 or 6666666.58860.peg.4119 or 6666666.58860.peg.2176

98. 3-hydroxyacyl-[acyl-carrier-protein] dehydratase (n-C10:0) (3HAD100), EC 4.2.1.59
   (R)-3-Hydroxydecanoyl-[acyl-carrier protein] -> H2O + trans-Dec-2-enoyl-[acyl-carrier protein]  (cytosol)
   Genes: 6666666.58860.peg.838

99. enoyl-[acyl-carrier-protein] reductase (NADH) (n-C10:0) (EAR100x), EC 1.3.1.9
   H+ + NADH + trans-Dec-2-enoyl-[acyl-carrier protein] -> Decanoyl-ACP (n-C10:0ACP) + NAD+  (cytosol)
   Genes: 6666666.58860.peg.904

100. 3-oxoacyl-[acyl-carrier-protein] synthase (n-C12:0) (3OAS120), EC 2.3.1.41
   Decanoyl-ACP (n-C10:0ACP) + H+ + Malonyl-[acyl-carrier protein] -> 3-Oxododecanoyl-[acyl-carrier protein] + acyl carrier protein + CO2  (cytosol)
   Genes: (6666666.58860.peg.4089 or 6666666.58860.peg.3162) and 6666666.58860.peg.178

101. 3-oxoacyl-[acyl-carrier-protein] reductase (n-C12:0) (3OAR120), EC 1.1.1.100
   3-Oxododecanoyl-[acyl-carrier protein] + H+ + NADPH <-> (R)-3-Hydroxydodecanoyl-[acyl-carrier protein] + NADP+  (cytosol)
   Genes: 6666666.58860.peg.3471 or 6666666.58860.peg.4119 or 6666666.58860.peg.2176

102. 3-hydroxyacyl-[acyl-carrier-protein] dehydratase (n-C12:0) (3HAD120), EC 4.2.1.59
   (R)-3-Hydroxydodecanoyl-[acyl-carrier protein] -> H2O + trans-Dodec-2-enoyl-[acyl-carrier protein]  (cytosol)
   Genes: 6666666.58860.peg.838

103. enoyl-[acyl-carrier-protein] reductase (NADH) (n-C12:0) (EAR120x), EC 1.3.1.9
   H+ + NADH + trans-Dodec-2-enoyl-[acyl-carrier protein] -> Dodecanoyl-ACP (n-C12:0ACP) + NAD+  (cytosol)
   Genes: 6666666.58860.peg.904

104. 3-oxoacyl-[acyl-carrier-protein] synthase (n-C14:0) (3OAS140), EC 2.3.1.41
   Dodecanoyl-ACP (n-C12:0ACP) + H+ + Malonyl-[acyl-carrier protein] -> 3-Oxotetradecanoyl-[acyl-carrier protein] + acyl carrier protein + CO2  (cytosol)
   Genes: (6666666.58860.peg.4089 or 6666666.58860.peg.3162) and 6666666.58860.peg.178

105. 3-oxoacyl-[acyl-carrier-protein] reductase (n-C14:0) (3OAR140), EC 1.1.1.100
   3-Oxotetradecanoyl-[acyl-carrier protein] + H+ + NADPH <-> (R)-3-Hydroxytetradecanoyl-[acyl-carrier protein] + NADP+  (cytosol)
   Genes: 6666666.58860.peg.3471 or 6666666.58860.peg.4119 or 6666666.58860.peg.2176

106. 3-hydroxyacyl-[acyl-carrier-protein] dehydratase (n-C14:0) (3HAD140), EC 4.2.1.59
   (R)-3-Hydroxytetradecanoyl-[acyl-carrier protein] -> H2O + trans-Tetradec-2-enoyl-[acyl-carrier protein]  (cytosol)
   Genes: 6666666.58860.peg.838

107. enoyl-[acyl-carrier-protein] reductase (NADH) (n-C14:0) (EAR140x), EC 1.3.1.9
   H+ + NADH + trans-Tetradec-2-enoyl-[acyl-carrier protein] -> Myristoyl-ACP (n-C14:0ACP) + NAD+  (cytosol)
   Genes: 6666666.58860.peg.904

108. 3-oxoacyl-[acyl-carrier-protein] synthase (n-C16:0) (3OAS160), EC 2.3.1.41
   H+ + Malonyl-[acyl-carrier protein] + Myristoyl-ACP (n-C14:0ACP) -> 3-Oxohexadecanoyl-[acyl-carrier protein] + acyl carrier protein + CO2  (cytosol)
   Genes: (6666666.58860.peg.4089 or 6666666.58860.peg.3162) and 6666666.58860.peg.178

109. 3-oxoacyl-[acyl-carrier-protein] reductase (n-C16:0) (3OAR160), EC 1.1.1.100
   3-Oxohexadecanoyl-[acyl-carrier protein] + H+ + NADPH <-> R-3-hydroxypalmitoyl-[acyl-carrier protein] + NADP+  (cytosol)
   Genes: 6666666.58860.peg.3471 or 6666666.58860.peg.4119 or 6666666.58860.peg.2176

110. 3-hydroxyacyl-[acyl-carrier-protein] dehydratase (n-C16:0) (3HAD160), EC 4.2.1.59
   R-3-hydroxypalmitoyl-[acyl-carrier protein] -> H2O + trans-Hexadec-2-enoyl-[acyl-carrier protein]  (cytosol)
   Genes: 6666666.58860.peg.838

111. enoyl-[acyl-carrier-protein] reductase (NADH) (n-C16:0) (EAR160x), EC 1.3.1.9
   H+ + NADH + trans-Hexadec-2-enoyl-[acyl-carrier protein] -> NAD+ + Palmitoyl-ACP (n-C16:0ACP)  (cytosol)
   Genes: 6666666.58860.peg.904

112. 3-oxoacyl-[acyl-carrier-protein] synthase (n-C18:0) (3OAS180), EC 2.3.1.41
   H+ + Malonyl-[acyl-carrier protein] + Palmitoyl-ACP (n-C16:0ACP) -> 3-Oxooctadecanoyl-[acyl-carrier protein] + acyl carrier protein + CO2  (cytosol)
   Genes: (6666666.58860.peg.4089 or 6666666.58860.peg.3162) and 6666666.58860.peg.178

113. 3-oxoacyl-[acyl-carrier-protein] reductase (n-C18:0) (3OAR180), EC 1.1.1.100
   3-Oxooctadecanoyl-[acyl-carrier protein] + H+ + NADPH <-> (R)-3-Hydroxyoctadecanoyl-[acyl-carrier protein] + NADP+  (cytosol)
   Genes: 6666666.58860.peg.3471 or 6666666.58860.peg.4119 or 6666666.58860.peg.2176

114. 3-hydroxyacyl-[acyl-carrier-protein] dehydratase (n-C18:0) (3HAD180), EC 4.2.1.59
   (R)-3-Hydroxyoctadecanoyl-[acyl-carrier protein] -> H2O + trans-octadec-2-enoyl-[acyl-carrier protein]  (cytosol)
   Genes: 6666666.58860.peg.838

115. enoyl-[acyl-carrier-protein] reductase (NADH) (n-C18:0) (EAR180x), EC 1.3.1.9
   H+ + NADH + trans-octadec-2-enoyl-[acyl-carrier protein] -> NAD+ + Octadecanoyl-ACP (n-C18:0ACP)  (cytosol)
   Genes: 6666666.58860.peg.904